Biosynthesis of amino acids - Remersonia thermophila
KEGG pathway rthe01230
Organism: Remersonia thermophila (Eukaryotes > Fungi > Ascomycetes > Sordariomycetes)
Projected from a reference pathway through KEGG orthologs, so not all of it need apply to this organism.
Class: Pathway map

This map presents a modular architecture of the biosynthesis pathways of twenty amino acids, which may be viewed as consisting of the core part and its extensions. The core part is the KEGG module for conversion of three-carbon compounds from glyceraldehyde-3P to pyruvate, together with the pathways around serine and glycine. This KEGG module is the most conserved one in the KEGG MODULE database and is found in almost all the completely sequenced genomes. The extensions are the pathways containing the reaction modules RM001, RM033, RM032, and RM002 for biosynthesis of branched-chain amino acids (left) and basic amino acids (bottom), and the pathways for biosynthesis of histidine and aromatic amino acids (top right). It is interesting to note that the so-called essential amino acids that cannot be synthesized in human and other organisms generally appear in these extensions. Furthermore, the bottom extension of basic amino acids appears to be most divergent containing multiple pathways for lysine biosynthesis and multiple gene sets for arginine biosynthesis.

## Valine/isoleucine biosynthesis, pyruvate => valine / 2-oxobutanoate => isoleucine (module M00019, complete in this genome)
(1) Pyruvate => (S)-2-Acetolactate. (S)-2-Acetolactate + CO2 <=> 2 Pyruvate (R00226, EC 2.2.1.6). Catalysed by acetolactate synthase I/II/III large subunit: VTJ83DRAFT_5105 (98126313); acetolactate synthase I/III small subunit: VTJ83DRAFT_6720 (98128107).
(2) (S)-2-Acetolactate <=> 3-Hydroxy-3-methyl-2-oxobutanoic acid (R05071, EC 1.1.1.86). Catalysed by ketol-acid reductoisomerase: VTJ83DRAFT_7246 (98128691).
(3) 3-Hydroxy-3-methyl-2-oxobutanoic acid => (R)-2,3-Dihydroxy-3-methylbutanoate. (R)-2,3-Dihydroxy-3-methylbutanoate + NADP+ <=> 3-Hydroxy-3-methyl-2-oxobutanoic acid + NADPH + H+ (R04440, EC 1.1.1.86). Catalysed by ketol-acid reductoisomerase: VTJ83DRAFT_7246.
Alternative to steps 2-3: (S)-2-Acetolactate => (R)-2,3-Dihydroxy-3-methylbutanoate. (R)-2,3-Dihydroxy-3-methylbutanoate + NADP+ <=> (S)-2-Acetolactate + NADPH + H+ (R04439, EC 1.1.1.86). Catalysed by ketol-acid reductoisomerase: VTJ83DRAFT_7246.
(4) (R)-2,3-Dihydroxy-3-methylbutanoate => 3-Methyl-2-oxobutanoic acid. (R)-2,3-Dihydroxy-3-methylbutanoate <=> 3-Methyl-2-oxobutanoic acid + H2O (R04441, EC 4.2.1.9). Catalysed by dihydroxy-acid dehydratase: VTJ83DRAFT_1390 (98122188), VTJ83DRAFT_3346 (98124358).
(5) 3-Methyl-2-oxobutanoic acid <=> L-Valine. L-Valine + 2-Oxoglutarate <=> 3-Methyl-2-oxobutanoic acid + L-Glutamate (R01214, EC 2.6.1.42). Catalysed by branched-chain amino acid aminotransferase: VTJ83DRAFT_3612 (98124654), VTJ83DRAFT_4650 (98125807), VTJ83DRAFT_5486 (98126735), VTJ83DRAFT_758 (98129061).
(6) New starting compound: 2-Oxobutanoate => (S)-2-Aceto-2-hydroxybutanoate. Pyruvate + 2-Oxobutanoate <=> (S)-2-Aceto-2-hydroxybutanoate + CO2 (R08648, EC 2.2.1.6). Catalysed by acetolactate synthase I/II/III large subunit: VTJ83DRAFT_5105; acetolactate synthase I/III small subunit: VTJ83DRAFT_6720.
(7) (S)-2-Aceto-2-hydroxybutanoate <=> (R)-3-Hydroxy-3-methyl-2-oxopentanoate (R05069, EC 1.1.1.86). Catalysed by ketol-acid reductoisomerase: VTJ83DRAFT_7246.
(8) (R)-3-Hydroxy-3-methyl-2-oxopentanoate => (R)-2,3-Dihydroxy-3-methylpentanoate. (R)-2,3-Dihydroxy-3-methylpentanoate + NADP+ <=> (R)-3-Hydroxy-3-methyl-2-oxopentanoate + NADPH + H+ (R05068, EC 1.1.1.86). Catalysed by ketol-acid reductoisomerase: VTJ83DRAFT_7246.
(9) (R)-2,3-Dihydroxy-3-methylpentanoate => (S)-3-Methyl-2-oxopentanoic acid. (R)-2,3-Dihydroxy-3-methylpentanoate <=> (S)-3-Methyl-2-oxopentanoic acid + H2O (R05070, EC 4.2.1.9). Catalysed by dihydroxy-acid dehydratase: VTJ83DRAFT_1390, VTJ83DRAFT_3346.
(10) (S)-3-Methyl-2-oxopentanoic acid <=> L-Isoleucine. L-Isoleucine + 2-Oxoglutarate <=> (S)-3-Methyl-2-oxopentanoic acid + L-Glutamate (R02199, EC 2.6.1.42). Catalysed by branched-chain amino acid aminotransferase: VTJ83DRAFT_3612, VTJ83DRAFT_4650, VTJ83DRAFT_5486, VTJ83DRAFT_758.

## Methionine biosynthesis, aspartate => homoserine => methionine (module M00017, complete in this genome)
(1) L-Aspartate => 4-Phospho-L-aspartate. ATP + L-Aspartate <=> ADP + 4-Phospho-L-aspartate (R00480, EC 2.7.2.4). Catalysed by aspartate kinase: VTJ83DRAFT_3400 (98124419).
(2) 4-Phospho-L-aspartate => L-Aspartate 4-semialdehyde. L-Aspartate 4-semialdehyde + Orthophosphate + NADP+ <=> 4-Phospho-L-aspartate + NADPH + H+ (R02291, EC 1.2.1.11). Catalysed by aspartate-semialdehyde dehydrogenase: VTJ83DRAFT_3927 (98125003).
(3) L-Aspartate 4-semialdehyde => L-Homoserine. L-Homoserine + NAD+ <=> L-Aspartate 4-semialdehyde + NADH + H+ (R01773, EC 1.1.1.3). Catalysed by homoserine dehydrogenase: VTJ83DRAFT_5593 (98126854). Alternatively: L-Homoserine + NADP+ <=> L-Aspartate 4-semialdehyde + NADPH + H+ (R01775, EC 1.1.1.3). Catalysed by homoserine dehydrogenase: VTJ83DRAFT_5593.
(4) L-Homoserine => O-Succinyl-L-homoserine. Succinyl-CoA + L-Homoserine <=> CoA + O-Succinyl-L-homoserine (R01777, EC 2.3.1.46). Catalysed by homoserine O-acetyltransferase/O-succinyltransferase: VTJ83DRAFT_4285 (98125401).
(5) O-Succinyl-L-homoserine => L-Cystathionine. O-Succinyl-L-homoserine + L-Cysteine <=> L-Cystathionine + Succinate (R03260, EC 2.5.1.48). Catalysed by cystathionine gamma-synthase: VTJ83DRAFT_2407 (98123318), VTJ83DRAFT_3011 (98123990).
(6) From the product of step 3: L-Homoserine => O-Phospho-L-homoserine. ATP + L-Homoserine <=> ADP + O-Phospho-L-homoserine (R01771, EC 2.7.1.39). Catalysed by homoserine kinase: VTJ83DRAFT_3581 (98124619).
(7) O-Phospho-L-homoserine => L-Cystathionine. Reaction R13363. No gene is listed for this step.
(8) L-Cystathionine => L-Homocysteine. L-Cystathionine + H2O <=> L-Homocysteine + Ammonia + Pyruvate (R01286, EC 4.4.1.13). Catalysed by cysteine-S-conjugate beta-lyase: VTJ83DRAFT_5043 (98126244).
(9) L-Homocysteine => L-Methionine. 5-Methyltetrahydropteroyltri-L-glutamate + L-Homocysteine <=> Tetrahydropteroyltri-L-glutamate + L-Methionine (R04405, EC 2.1.1.14). Catalysed by 5-methyltetrahydropteroyltriglutamate--homocysteine methyltransferase: VTJ83DRAFT_2566 (98123494).

## Shikimate pathway, phosphoenolpyruvate + erythrose-4P => chorismate (module M00022, complete in this genome)
(1) Phosphoenolpyruvate + D-Erythrose 4-phosphate => 2-Dehydro-3-deoxy-D-arabino-heptonate 7-phosphate. Phosphoenolpyruvate + D-Erythrose 4-phosphate + H2O <=> 2-Dehydro-3-deoxy-D-arabino-heptonate 7-phosphate + Orthophosphate (R01826, EC 2.5.1.54). Catalysed by 3-deoxy-7-phosphoheptulonate synthase: VTJ83DRAFT_2110 (98122989), VTJ83DRAFT_358 (98124617), VTJ83DRAFT_5343 (98126577), VTJ83DRAFT_6986 (98128401).
(2) 2-Dehydro-3-deoxy-D-arabino-heptonate 7-phosphate => 3-Dehydroquinate. 2-Dehydro-3-deoxy-D-arabino-heptonate 7-phosphate <=> 3-Dehydroquinate + Orthophosphate (R03083, EC 4.2.3.4). Catalysed by pentafunctional AROM polypeptide: VTJ83DRAFT_6710 (98128096).
(3) 3-Dehydroquinate => 3-Dehydroshikimate. 3-Dehydroquinate <=> 3-Dehydroshikimate + H2O (R03084, EC 4.2.1.10). Catalysed by 3-dehydroquinate dehydratase I: VTJ83DRAFT_3983 (98125065); pentafunctional AROM polypeptide: VTJ83DRAFT_6710.
(4) 3-Dehydroshikimate => Shikimate. Shikimate + NADP+ <=> 3-Dehydroshikimate + NADPH + H+ (R02413, EC 1.1.1.25). Catalysed by pentafunctional AROM polypeptide: VTJ83DRAFT_6710.
(5) Shikimate => Shikimate 3-phosphate. ATP + Shikimate <=> ADP + Shikimate 3-phosphate (R02412, EC 2.7.1.71). Catalysed by pentafunctional AROM polypeptide: VTJ83DRAFT_6710.
(6) Shikimate 3-phosphate => 5-O-(1-Carboxyvinyl)-3-phosphoshikimate. Phosphoenolpyruvate + Shikimate 3-phosphate <=> Orthophosphate + 5-O-(1-Carboxyvinyl)-3-phosphoshikimate (R03460, EC 2.5.1.19). Catalysed by pentafunctional AROM polypeptide: VTJ83DRAFT_6710.
(7) 5-O-(1-Carboxyvinyl)-3-phosphoshikimate => Chorismate. 5-O-(1-Carboxyvinyl)-3-phosphoshikimate <=> Chorismate + Orthophosphate (R01714, EC 4.2.3.5). Catalysed by chorismate synthase: VTJ83DRAFT_6880 (98128284).

## Histidine biosynthesis, PRPP => histidine (module M00026, complete in this genome)
(1) 5-Phospho-alpha-D-ribose 1-diphosphate => 1-(5-Phospho-D-ribosyl)-ATP. 1-(5-Phospho-D-ribosyl)-ATP + Diphosphate <=> ATP + 5-Phospho-alpha-D-ribose 1-diphosphate (R01071, EC 2.4.2.17). Catalysed by ATP phosphoribosyltransferase: VTJ83DRAFT_2129 (98123009).
(2) 1-(5-Phospho-D-ribosyl)-ATP => Phosphoribosyl-AMP. 1-(5-Phospho-D-ribosyl)-ATP + H2O <=> Phosphoribosyl-AMP + Diphosphate (R04035, EC 3.6.1.31). Catalysed by phosphoribosyl-ATP pyrophosphohydrolase / phosphoribosyl-AMP cyclohydrolase / histidinol dehydrogenase: VTJ83DRAFT_2229 (98123120).
(3) Phosphoribosyl-AMP => 5-(5-Phospho-D-ribosylaminoformimino)-1-(5-phosphoribosyl)-imidazole-4-carboxamide. Phosphoribosyl-AMP + H2O <=> 5-(5-Phospho-D-ribosylaminoformimino)-1-(5-phosphoribosyl)-imidazole-4-carboxamide (R04037, EC 3.5.4.19). Catalysed by phosphoribosyl-ATP pyrophosphohydrolase / phosphoribosyl-AMP cyclohydrolase / histidinol dehydrogenase: VTJ83DRAFT_2229.
(4) 5-(5-Phospho-D-ribosylaminoformimino)-1-(5-phosphoribosyl)-imidazole-4-carboxamide <=> N-(5'-Phospho-D-1'-ribulosylformimino)-5-amino-1-(5''-phospho-D-ribosyl)-4-imidazolecarboxamide (R04640, EC 5.3.1.16). Catalysed by phosphoribosylformimino-5-aminoimidazole carboxamide ribotide isomerase: VTJ83DRAFT_998 (98129346).
(5) N-(5'-Phospho-D-1'-ribulosylformimino)-5-amino-1-(5''-phospho-D-ribosyl)-4-imidazolecarboxamide => D-erythro-1-(Imidazol-4-yl)glycerol 3-phosphate. N-(5'-Phospho-D-1'-ribulosylformimino)-5-amino-1-(5''-phospho-D-ribosyl)-4-imidazolecarboxamide + L-Glutamine <=> D-erythro-1-(Imidazol-4-yl)glycerol 3-phosphate + 1-(5'-Phosphoribosyl)-5-amino-4-imidazolecarboxamide + L-Glutamate (R04558, EC 4.3.2.10). Catalysed by imidazole glycerol-phosphate synthase: VTJ83DRAFT_4085 (98125179).
(6) D-erythro-1-(Imidazol-4-yl)glycerol 3-phosphate => 3-(Imidazol-4-yl)-2-oxopropyl phosphate. Reaction R03457. No gene is listed for this step.
(7) 3-(Imidazol-4-yl)-2-oxopropyl phosphate => L-Histidinol phosphate. L-Histidinol phosphate + 2-Oxoglutarate <=> 3-(Imidazol-4-yl)-2-oxopropyl phosphate + L-Glutamate (R03243, EC 2.6.1.9). Catalysed by histidinol-phosphate aminotransferase: VTJ83DRAFT_4261 (98125375).
(8) L-Histidinol phosphate => L-Histidinol. L-Histidinol phosphate + H2O <=> L-Histidinol + Orthophosphate (R03013, EC 3.1.3.15). Catalysed by histidinol-phosphatase (PHP family): VTJ83DRAFT_4274 (98125389).
(9) L-Histidinol => L-Histidinal. L-Histidinol + NAD+ <=> L-Histidinal + NADH + H+ (R03012, EC 1.1.1.23). Catalysed by phosphoribosyl-ATP pyrophosphohydrolase / phosphoribosyl-AMP cyclohydrolase / histidinol dehydrogenase: VTJ83DRAFT_2229.
(10) L-Histidinal => L-Histidine. L-Histidinal + H2O + NAD+ <=> L-Histidine + NADH + H+ (R01163, EC 1.1.1.23). Catalysed by phosphoribosyl-ATP pyrophosphohydrolase / phosphoribosyl-AMP cyclohydrolase / histidinol dehydrogenase: VTJ83DRAFT_2229.

## Lysine biosynthesis, AAA pathway, 2-oxoglutarate => 2-aminoadipate => lysine (module M00030, complete in this genome)
(1) 2-Oxoglutarate + Acetyl-CoA => (R)-2-Hydroxybutane-1,2,4-tricarboxylate. Acetyl-CoA + H2O + 2-Oxoglutarate <=> (R)-2-Hydroxybutane-1,2,4-tricarboxylate + CoA (R00271, EC 2.3.3.14). Catalysed by homocitrate synthase: VTJ83DRAFT_5361 (98126597).
(2) (R)-2-Hydroxybutane-1,2,4-tricarboxylate => (Z)-But-1-ene-1,2,4-tricarboxylate. (R)-2-Hydroxybutane-1,2,4-tricarboxylate <=> (Z)-But-1-ene-1,2,4-tricarboxylate + H2O (R03444, EC 4.2.1.-). Catalysed by homoaconitase: VTJ83DRAFT_3590 (98124629).
(3) (Z)-But-1-ene-1,2,4-tricarboxylate => Homoisocitrate. Homoisocitrate <=> (Z)-But-1-ene-1,2,4-tricarboxylate + H2O (R04371, EC 4.2.1.36). Catalysed by homoaconitate hydratase: VTJ83DRAFT_3843 (98124910).
(4) Homoisocitrate => 2-Oxoadipate. Homoisocitrate + NAD+ <=> 2-Oxoadipate + CO2 + NADH + H+ (R01934, EC 1.1.1.87). Catalysed by homoisocitrate dehydrogenase: VTJ83DRAFT_695 (98128361).
(5) 2-Oxoadipate <=> L-2-Aminoadipate. L-2-Aminoadipate + 2-Oxoglutarate <=> 2-Oxoadipate + L-Glutamate (R01939, EC 2.6.1.39). Catalysed by aromatic amino acid aminotransferase I / 2-aminoadipate transaminase: VTJ83DRAFT_493 (98126117).
(6) L-2-Aminoadipate => L-2-Aminoadipate adenylate. L-2-Aminoadipate + ATP <=> L-2-Aminoadipate adenylate + Diphosphate (R03098, EC 1.2.1.95). Catalysed by L-2-aminoadipate reductase: VTJ83DRAFT_728 (98128728).
(7) L-2-Aminoadipate adenylate => alpha-Aminoadipoyl-S-acyl enzyme. L-2-Aminoadipate adenylate + Holo-Lys2 <=> alpha-Aminoadipoyl-S-acyl enzyme + AMP (R04863, EC 1.2.1.95). Catalysed by L-2-aminoadipate reductase: VTJ83DRAFT_728.
(8) alpha-Aminoadipoyl-S-acyl enzyme => L-2-Aminoadipate 6-semialdehyde. alpha-Aminoadipoyl-S-acyl enzyme + NADPH + H+ <=> L-2-Aminoadipate 6-semialdehyde + Holo-Lys2 + NADP+ (R04390, EC 1.2.1.95). Catalysed by L-2-aminoadipate reductase: VTJ83DRAFT_728.
(9) L-2-Aminoadipate 6-semialdehyde => N6-(L-1,3-Dicarboxypropyl)-L-lysine. N6-(L-1,3-Dicarboxypropyl)-L-lysine + NADP+ + H2O <=> L-Glutamate + L-2-Aminoadipate 6-semialdehyde + NADPH + H+ (R02315, EC 1.5.1.10). Catalysed by saccharopine dehydrogenase (NADP+, L-glutamate forming): VTJ83DRAFT_5734 (98127011).
(10) N6-(L-1,3-Dicarboxypropyl)-L-lysine => L-Lysine. N6-(L-1,3-Dicarboxypropyl)-L-lysine + NAD+ + H2O <=> L-Lysine + 2-Oxoglutarate + NADH + H+ (R00715, EC 1.5.1.7). Catalysed by saccharopine dehydrogenase (NAD+, L-lysine forming): VTJ83DRAFT_2205 (98123094).

## Glycolysis, core module involving three-carbon compounds (module M00002, complete in this genome)
(1) Glycerone phosphate <=> D-Glyceraldehyde 3-phosphate. D-Glyceraldehyde 3-phosphate <=> Glycerone phosphate (R01015, EC 5.3.1.1). Catalysed by triosephosphate isomerase (TIM): VTJ83DRAFT_2488 (98123407).
(2) D-Glyceraldehyde 3-phosphate <=> 3-Phospho-D-glyceroyl phosphate. D-Glyceraldehyde 3-phosphate + Orthophosphate + NAD+ <=> 3-Phospho-D-glyceroyl phosphate + NADH + H+ (R01061, EC 1.2.1.12). Catalysed by glyceraldehyde 3-phosphate dehydrogenase (phosphorylating): VTJ83DRAFT_6463 (98127821).
(3) 3-Phospho-D-glyceroyl phosphate <=> 3-Phospho-D-glycerate. ATP + 3-Phospho-D-glycerate <=> ADP + 3-Phospho-D-glyceroyl phosphate (R01512, EC 2.7.2.3). Catalysed by phosphoglycerate kinase: VTJ83DRAFT_4621 (98125775).
(4) 3-Phospho-D-glycerate <=> 2-Phospho-D-glycerate. 2-Phospho-D-glycerate <=> 3-Phospho-D-glycerate (R01518, EC 5.4.2.12). Catalysed by 2,3-bisphosphoglycerate-independent phosphoglycerate mutase: VTJ83DRAFT_3180 (98124174).
(5) 2-Phospho-D-glycerate <=> Phosphoenolpyruvate. 2-Phospho-D-glycerate <=> Phosphoenolpyruvate + H2O (R00658, EC 4.2.1.11). Catalysed by enolase 1/2/3: VTJ83DRAFT_2298 (98123196).
(6) Phosphoenolpyruvate => Pyruvate. ATP + Pyruvate <=> ADP + Phosphoenolpyruvate (R00200, EC 2.7.1.40). Catalysed by pyruvate kinase: VTJ83DRAFT_3281 (98124286).

## Tryptophan biosynthesis, chorismate => tryptophan (module M00023, complete in this genome)
(1) Chorismate => Anthranilate. Chorismate + Ammonia <=> Anthranilate + Pyruvate + H2O (R00985, EC 4.1.3.27). Catalysed by anthranilate synthase component I: VTJ83DRAFT_7575 (98129056); anthranilate synthase / indole-3-glycerol phosphate synthase / phosphoribosylanthranilate isomerase: VTJ83DRAFT_1250 (98122033). Alternatively: Chorismate + L-Glutamine <=> Anthranilate + Pyruvate + L-Glutamate (R00986, EC 4.1.3.27). Catalysed by anthranilate synthase component I: VTJ83DRAFT_7575; anthranilate synthase / indole-3-glycerol phosphate synthase / phosphoribosylanthranilate isomerase: VTJ83DRAFT_1250.
(2) Anthranilate => N-(5-Phospho-D-ribosyl)anthranilate. Reaction R01073. No gene is listed for this step.
(3) N-(5-Phospho-D-ribosyl)anthranilate <=> 1-(2-Carboxyphenylamino)-1-deoxy-D-ribulose 5-phosphate (R03509, EC 5.3.1.24). Catalysed by anthranilate synthase / indole-3-glycerol phosphate synthase / phosphoribosylanthranilate isomerase: VTJ83DRAFT_1250.
(4) 1-(2-Carboxyphenylamino)-1-deoxy-D-ribulose 5-phosphate => Indoleglycerol phosphate. 1-(2-Carboxyphenylamino)-1-deoxy-D-ribulose 5-phosphate <=> Indoleglycerol phosphate + CO2 + H2O (R03508, EC 4.1.1.48). Catalysed by anthranilate synthase / indole-3-glycerol phosphate synthase / phosphoribosylanthranilate isomerase: VTJ83DRAFT_1250.
(5) Indoleglycerol phosphate => L-Tryptophan. L-Serine + Indoleglycerol phosphate <=> L-Tryptophan + D-Glyceraldehyde 3-phosphate + H2O (R02722, EC 4.2.1.20). Catalysed by tryptophan synthase: VTJ83DRAFT_6966 (98128379).

## Ornithine biosynthesis, glutamate => ornithine (module M00028, complete in this genome)
(1) L-Glutamate => N-Acetyl-L-glutamate. Acetyl-CoA + L-Glutamate <=> CoA + N-Acetyl-L-glutamate (R00259, EC 2.3.1.1). Catalysed by amino-acid N-acetyltransferase: VTJ83DRAFT_4902 (98126087).
(2) N-Acetyl-L-glutamate => N-Acetyl-L-glutamate 5-phosphate. ATP + N-Acetyl-L-glutamate <=> ADP + N-Acetyl-L-glutamate 5-phosphate (R02649, EC 2.7.2.8). Catalysed by N-acetyl-gamma-glutamyl-phosphate reductase / acetylglutamate kinase: VTJ83DRAFT_3936 (98125013).
(3) N-Acetyl-L-glutamate 5-phosphate => N-Acetyl-L-glutamate 5-semialdehyde. N-Acetyl-L-glutamate 5-semialdehyde + Orthophosphate + NADP+ <=> N-Acetyl-L-glutamate 5-phosphate + NADPH + H+ (R03443, EC 1.2.1.38). Catalysed by N-acetyl-gamma-glutamyl-phosphate reductase / acetylglutamate kinase: VTJ83DRAFT_3936.
(4) N-Acetyl-L-glutamate 5-semialdehyde => N-Acetylornithine. N-Acetylornithine + 2-Oxoglutarate <=> N-Acetyl-L-glutamate 5-semialdehyde + L-Glutamate (R02283, EC 2.6.1.11). Catalysed by acetylornithine aminotransferase: VTJ83DRAFT_6856 (98128257).
(5) N-Acetylornithine => L-Ornithine. N-Acetylornithine + H2O <=> Acetate + L-Ornithine (R00669, EC 3.5.1.16). Catalysed by acetylornithine deacetylase: VTJ83DRAFT_3092 (98124079).

## Pentose phosphate pathway, non-oxidative phase, fructose-6P => ribose-5P (module M00007, complete in this genome)
(1) D-Fructose 6-phosphate + D-Glyceraldehyde 3-phosphate <=> D-Erythrose 4-phosphate + D-Xylulose 5-phosphate (R01067, EC 2.2.1.1). Catalysed by transketolase: VTJ83DRAFT_5640 (98126907).
(2) D-Erythrose 4-phosphate + D-Fructose 6-phosphate <=> Sedoheptulose 7-phosphate + D-Glyceraldehyde 3-phosphate. Sedoheptulose 7-phosphate + D-Glyceraldehyde 3-phosphate <=> D-Erythrose 4-phosphate + D-Fructose 6-phosphate (R08575, EC 2.2.1.2). Catalysed by transaldolase: VTJ83DRAFT_1764 (98122603).
(3) Sedoheptulose 7-phosphate + D-Glyceraldehyde 3-phosphate <=> D-Ribose 5-phosphate + D-Xylulose 5-phosphate (R01641, EC 2.2.1.1). Catalysed by transketolase: VTJ83DRAFT_5640.
(4) D-Xylulose 5-phosphate <=> D-Ribulose 5-phosphate. D-Ribulose 5-phosphate <=> D-Xylulose 5-phosphate (R01529, EC 5.1.3.1). Catalysed by ribulose-phosphate 3-epimerase: VTJ83DRAFT_5951 (98127252).
(5) D-Ribulose 5-phosphate <=> D-Ribose 5-phosphate. D-Ribose 5-phosphate <=> D-Ribulose 5-phosphate (R01056, EC 5.3.1.6). Catalysed by ribose 5-phosphate isomerase A: VTJ83DRAFT_5138 (98126349); ribose 5-phosphate isomerase B: VTJ83DRAFT_4365 (98125490).

## Citrate cycle, first carbon oxidation, oxaloacetate => 2-oxoglutarate (module M00010, complete in this genome)
(1) Oxaloacetate + Acetyl-CoA => Citrate. Citrate + CoA <=> Acetyl-CoA + H2O + Oxaloacetate (R00351, EC 2.3.3.1). Catalysed by citrate synthase: VTJ83DRAFT_6745 (98128134).
(2) Citrate => Isocitrate. Citrate <=> cis-Aconitate + H2O (R01325, EC 4.2.1.3). Catalysed by aconitate hydratase: VTJ83DRAFT_2969 (98123941). Then: Isocitrate <=> cis-Aconitate + H2O (R01900, EC 4.2.1.3). Catalysed by aconitate hydratase: VTJ83DRAFT_2969. Alternatively: Citrate <=> Isocitrate (R01324, EC 4.2.1.3). Catalysed by aconitate hydratase: VTJ83DRAFT_2969.
(3) Isocitrate => 2-Oxoglutarate. Isocitrate + NADP+ <=> Oxalosuccinate + NADPH + H+ (R01899, EC 1.1.1.42). Catalysed by isocitrate dehydrogenase: VTJ83DRAFT_7430 (98128896). Then: Oxalosuccinate <=> 2-Oxoglutarate + CO2 (R00268, EC 1.1.1.42). Catalysed by isocitrate dehydrogenase: VTJ83DRAFT_7430. Alternatively: Isocitrate + NADP+ <=> 2-Oxoglutarate + CO2 + NADPH + H+ (R00267, EC 1.1.1.42). Catalysed by isocitrate dehydrogenase: VTJ83DRAFT_7430. Alternatively: Isocitrate + NAD+ <=> 2-Oxoglutarate + CO2 + NADH + H+ (R00709, EC 1.1.1.41). Catalysed by isocitrate dehydrogenase (NAD+): VTJ83DRAFT_4973 (98126165), VTJ83DRAFT_768 (98129091).

## Serine biosynthesis, glycerate-3P => serine (module M00020, complete in this genome)
(1) 3-Phospho-D-glycerate <=> 3-Phosphonooxypyruvate. 3-Phospho-D-glycerate + NAD+ <=> 3-Phosphonooxypyruvate + NADH + H+ (R01513, EC 1.1.1.95). Catalysed by D-3-phosphoglycerate dehydrogenase / 2-oxoglutarate reductase: VTJ83DRAFT_5414 (98126656), VTJ83DRAFT_5885 (98127178).
(2) 3-Phosphonooxypyruvate <=> O-Phospho-L-serine. O-Phospho-L-serine + 2-Oxoglutarate <=> 3-Phosphonooxypyruvate + L-Glutamate (R04173, EC 2.6.1.52). Catalysed by phosphoserine aminotransferase: VTJ83DRAFT_5895 (98127189).
(3) O-Phospho-L-serine => L-Serine. O-Phospho-L-serine + H2O <=> L-Serine + Orthophosphate (R00582, EC 3.1.3.3). Catalysed by phosphoserine phosphatase: VTJ83DRAFT_1637 (98122462).

## Phenylalanine biosynthesis, chorismate => phenylpyruvate => phenylalanine (module M00024, complete in this genome)
(1) Chorismate <=> Prephenate (R01715, EC 5.4.99.5). Catalysed by chorismate mutase: VTJ83DRAFT_4321 (98125442).
(2) Prephenate => Phenylpyruvate. Prephenate <=> Phenylpyruvate + H2O + CO2 (R01373, EC 4.2.1.51). Catalysed by prephenate dehydratase: VTJ83DRAFT_2582 (98123512).
(3) Phenylpyruvate => L-Phenylalanine. L-Phenylalanine + 2-Oxoglutarate <=> Phenylpyruvate + L-Glutamate (R00694, EC 2.6.1.1, 2.6.1.5, 2.6.1.57, 2.6.1.9). Catalysed by histidinol-phosphate aminotransferase: VTJ83DRAFT_4261; aromatic amino acid aminotransferase I / 2-aminoadipate transaminase: VTJ83DRAFT_493; aspartate aminotransferase, cytoplasmic: VTJ83DRAFT_5128 (98126338); aspartate aminotransferase, mitochondrial: VTJ83DRAFT_6969 (98128382).

## Tyrosine biosynthesis, chorismate => HPP => tyrosine (module M00025, complete in this genome)
(1) Chorismate => Prephenate. Reaction R01715 (VTJ83DRAFT_4321), as in step 1 of module M00024.
(2) Prephenate => 3-(4-Hydroxyphenyl)pyruvate. Prephenate + NADP+ <=> 3-(4-Hydroxyphenyl)pyruvate + CO2 + NADPH + H+ (R01730, EC 1.3.1.13). Catalysed by prephenate dehydrogenase (NADP+): VTJ83DRAFT_893 (98129230).
(3) 3-(4-Hydroxyphenyl)pyruvate => L-Tyrosine. L-Tyrosine + 2-Oxoglutarate <=> 3-(4-Hydroxyphenyl)pyruvate + L-Glutamate (R00734, EC 2.6.1.1, 2.6.1.5, 2.6.1.57, 2.6.1.9). Catalysed by histidinol-phosphate aminotransferase: VTJ83DRAFT_4261; aromatic amino acid aminotransferase I / 2-aminoadipate transaminase: VTJ83DRAFT_493; aspartate aminotransferase, cytoplasmic: VTJ83DRAFT_5128; aspartate aminotransferase, mitochondrial: VTJ83DRAFT_6969.

## Proline biosynthesis, glutamate => proline (module M00015, complete in this genome)
(1) L-Glutamate => L-Glutamyl 5-phosphate. ATP + L-Glutamate <=> ADP + L-Glutamyl 5-phosphate (R00239, EC 2.7.2.11). Catalysed by glutamate 5-kinase: VTJ83DRAFT_2654 (98123592).
(2) L-Glutamyl 5-phosphate => L-Glutamate 5-semialdehyde. L-Glutamate 5-semialdehyde + Orthophosphate + NADP+ <=> L-Glutamyl 5-phosphate + NADPH + H+ (R03313, EC 1.2.1.41). Catalysed by glutamate-5-semialdehyde dehydrogenase: VTJ83DRAFT_7211 (98128653).
(3) L-Glutamate 5-semialdehyde => (S)-1-Pyrroline-5-carboxylate. L-Glutamate 5-semialdehyde <=> (S)-1-Pyrroline-5-carboxylate + H2O (R03314). Non-enzymatic.
(4) (S)-1-Pyrroline-5-carboxylate => L-Proline. L-Proline + NADP+ <=> (S)-1-Pyrroline-5-carboxylate + NADPH + H+ (R01251, EC 1.5.1.2). Catalysed by pyrroline-5-carboxylate reductase: VTJ83DRAFT_1157 (98121929).

## Arginine biosynthesis, ornithine => arginine (module M00844, complete in this genome)
(1) Carbamoyl phosphate + L-Ornithine => L-Citrulline. Carbamoyl phosphate + L-Ornithine <=> Orthophosphate + L-Citrulline (R01398, EC 2.1.3.3). Catalysed by ornithine carbamoyltransferase: VTJ83DRAFT_6719 (98128105).
(2) L-Citrulline + L-Aspartate => N-(L-Arginino)succinate. ATP + L-Citrulline + L-Aspartate <=> AMP + Diphosphate + N-(L-Arginino)succinate (R01954, EC 6.3.4.5). Catalysed by argininosuccinate synthase: VTJ83DRAFT_6824 (98128222).
(3) N-(L-Arginino)succinate => L-Arginine + Fumarate. N-(L-Arginino)succinate <=> Fumarate + L-Arginine (R01086, EC 4.3.2.1). Catalysed by argininosuccinate lyase: VTJ83DRAFT_7514 (98128989).

## Cysteine biosynthesis, homocysteine + serine => cysteine (module M00338, complete in this genome)
(1) L-Serine + L-Homocysteine => L-Cystathionine. L-Serine + L-Homocysteine <=> L-Cystathionine + H2O (R01290, EC 4.2.1.22). Catalysed by cystathionine beta-synthase: VTJ83DRAFT_2691 (98123633).
(2) L-Cystathionine => L-Cysteine. L-Cystathionine + H2O <=> L-Cysteine + Ammonia + 2-Oxobutanoate (R01001, EC 4.4.1.1). Catalysed by cystathionine gamma-lyase: VTJ83DRAFT_2273 (98123169).

## Formaldehyde assimilation, ribulose monophosphate pathway (module M00345, partly present)
(1) D-Ribulose 5-phosphate + Formaldehyde <=> D-arabino-Hex-3-ulose 6-phosphate. Reaction R05338. No gene is listed for this step.
(2) D-arabino-Hex-3-ulose 6-phosphate <=> D-Fructose 6-phosphate. Reaction R05339. No gene is listed for this step.
(3) D-Fructose 6-phosphate <=> D-Fructose 1,6-bisphosphate. ATP + D-Fructose 6-phosphate <=> ADP + D-Fructose 1,6-bisphosphate (R00756, EC 2.7.1.11). Catalysed by 6-phosphofructokinase 1: VTJ83DRAFT_3904 (98124978).
(4) D-Fructose 1,6-bisphosphate <=> D-Glyceraldehyde 3-phosphate. D-Fructose 1,6-bisphosphate <=> Glycerone phosphate + D-Glyceraldehyde 3-phosphate (R01068, EC 4.1.2.13). Catalysed by fructose-bisphosphate aldolase, class II: VTJ83DRAFT_4363 (98125488), VTJ83DRAFT_5282 (98126509).

## Further reactions
N-Acetyl-L-citrulline => L-Citrulline. N-Acetyl-L-citrulline + H2O <=> Acetate + L-Citrulline (R09107, EC 3.5.1.16). Catalysed by acetylornithine deacetylase: VTJ83DRAFT_3092.
L-Threonine => 2-Oxobutanoate. L-Threonine <=> 2-Oxobutanoate + Ammonia (R00996, EC 4.3.1.19). Catalysed by threonine dehydratase: VTJ83DRAFT_3022 (98124002), VTJ83DRAFT_7247 (98128692); L-serine/L-threonine ammonia-lyase: VTJ83DRAFT_3462 (98124487).
L-Methionine => S-Adenosyl-L-methionine. Orthophosphate + Diphosphate + S-Adenosyl-L-methionine <=> ATP + L-Methionine + H2O (R00177, EC 2.5.1.6). Catalysed by S-adenosylmethionine synthetase: VTJ83DRAFT_1962 (98122823).
L-Arginine => L-Ornithine + Urea. L-Arginine + H2O <=> L-Ornithine + Urea (R00551, EC 3.5.3.1). Catalysed by arginase: VTJ83DRAFT_2928 (98123896).
O-Phospho-L-homoserine => L-Threonine. O-Phospho-L-homoserine + H2O <=> L-Threonine + Orthophosphate (R01466, EC 4.2.3.1). Catalysed by threonine synthase: VTJ83DRAFT_6323 (98127666).
D-erythro-3-Methylmalate => 2-Oxobutanoate. 2-Oxobutanoate + CO2 + NADH + H+ <=> D-erythro-3-Methylmalate + NAD+ (R00994, EC 1.1.1.85). Catalysed by 3-isopropylmalate dehydrogenase: VTJ83DRAFT_1057 (98121818).
L-Arogenate => L-Phenylalanine. L-Arogenate <=> L-Phenylalanine + H2O + CO2 (R00691, EC 4.2.1.51). Catalysed by prephenate dehydratase: VTJ83DRAFT_2582.
O-Acetyl-L-serine + Hydrogen sulfide => L-Cysteine. O-Acetyl-L-serine + Hydrogen sulfide <=> L-Cysteine + Acetate (R00897, EC 2.5.1.47). Catalysed by cysteine synthase: VTJ83DRAFT_1182 (98121957), VTJ83DRAFT_2247 (98123140); O-acetylhomoserine/O-acetylserine sulfhydrylase: VTJ83DRAFT_6740 (98128129).
D-Ribose 5-phosphate => 5-Phospho-alpha-D-ribose 1-diphosphate. ATP + D-Ribose 5-phosphate <=> AMP + 5-Phospho-alpha-D-ribose 1-diphosphate (R01049, EC 2.7.6.1). Catalysed by ribose-phosphate pyrophosphokinase: VTJ83DRAFT_4423 (98125555), VTJ83DRAFT_4829 (98126005), VTJ83DRAFT_5688 (98126959), VTJ83DRAFT_6567 (98127936).
Pyruvate => Oxaloacetate. ATP + Pyruvate + HCO3- <=> ADP + Orthophosphate + Oxaloacetate (R00344, EC 6.4.1.1). Catalysed by pyruvate carboxylase: VTJ83DRAFT_2449 (98123364).
3-Methyl-2-oxobutanoic acid => alpha-Isopropylmalate. alpha-Isopropylmalate + CoA <=> Acetyl-CoA + 3-Methyl-2-oxobutanoic acid + H2O (R01213, EC 2.3.3.13). Catalysed by 2-isopropylmalate synthase: VTJ83DRAFT_1666 (98122494).
alpha-Isopropylmalate => (2R,3S)-3-Isopropylmalate. (2R,3S)-3-Isopropylmalate <=> alpha-Isopropylmalate (R10170, EC 4.2.1.33). Catalysed by 3-isopropylmalate dehydratase: VTJ83DRAFT_4735 (98125901).
(2R,3S)-3-Isopropylmalate => 4-Methyl-2-oxopentanoate. (2R,3S)-3-Isopropylmalate + NAD+ <=> 4-Methyl-2-oxopentanoate + CO2 + NADH + H+ (R10052, EC 1.1.1.85). Catalysed by 3-isopropylmalate dehydrogenase: VTJ83DRAFT_1057.
L-Aspartate <=> Oxaloacetate. L-Aspartate + 2-Oxoglutarate <=> Oxaloacetate + L-Glutamate (R00355, EC 2.6.1.1). Catalysed by aspartate aminotransferase, cytoplasmic: VTJ83DRAFT_5128; aspartate aminotransferase, mitochondrial: VTJ83DRAFT_6969.
L-Aspartate => L-Asparagine. ATP + L-Aspartate + L-Glutamine + H2O <=> AMP + Diphosphate + L-Asparagine + L-Glutamate (R00578, EC 6.3.5.4). Catalysed by asparagine synthase (glutamine-hydrolysing): VTJ83DRAFT_3960 (98125040).
L-Glutamate => L-Glutamine. ATP + L-Glutamate + Ammonia <=> ADP + Orthophosphate + L-Glutamine (R00253, EC 6.3.1.2). Catalysed by glutamine synthetase: VTJ83DRAFT_1481 (98122289), VTJ83DRAFT_4446 (98125580), VTJ83DRAFT_6009 (98127317).
L-Threonine <=> Glycine. L-Threonine <=> Glycine + Acetaldehyde (R00751, EC 4.1.2.48). Catalysed by threonine aldolase: VTJ83DRAFT_237 (98123276).
Glycine <=> L-Serine. 5,10-Methylenetetrahydrofolate + Glycine + H2O <=> Tetrahydrofolate + L-Serine (R00945, EC 2.1.2.1). Catalysed by glycine hydroxymethyltransferase: VTJ83DRAFT_3202 (98124199), VTJ83DRAFT_7542 (98129020).
L-Serine => Pyruvate. L-Serine <=> Pyruvate + Ammonia (R00220, EC 4.3.1.17, 4.3.1.19). Catalysed by threonine dehydratase: VTJ83DRAFT_3022, VTJ83DRAFT_7247; L-serine/L-threonine ammonia-lyase: VTJ83DRAFT_3462.
L-2-Aminoadipate => L-2-Aminoadipate 6-semialdehyde. L-2-Aminoadipate 6-semialdehyde + NADP+ + AMP + Diphosphate <=> L-2-Aminoadipate + NADPH + H+ + ATP (R11679, EC 1.2.1.95). Catalysed by L-2-aminoadipate reductase: VTJ83DRAFT_728.
2-Oxoglutarate <=> L-Glutamate. L-Alanine + 2-Oxoglutarate <=> Pyruvate + L-Glutamate (R00258, EC 2.6.1.2). Catalysed by alanine transaminase: VTJ83DRAFT_7380 (98128840).
(S)-1-Pyrroline-5-carboxylate => L-Proline. L-Proline + NAD+ <=> (S)-1-Pyrroline-5-carboxylate + NADH + H+ (R01248, EC 1.5.1.2). Catalysed by pyrroline-5-carboxylate reductase: VTJ83DRAFT_1157.
O-Phospho-L-serine => L-Cysteine. O-Phospho-L-serine + Hydrogen sulfide <=> L-Cysteine + Orthophosphate (R07274, EC 2.5.1.47). Catalysed by cysteine synthase: VTJ83DRAFT_1182, VTJ83DRAFT_2247.
L-Histidinol => L-Histidine. L-Histidinol + 2 NAD+ + H2O <=> L-Histidine + 2 NADH + 2 H+ (R01158, EC 1.1.1.23). Catalysed by phosphoribosyl-ATP pyrophosphohydrolase / phosphoribosyl-AMP cyclohydrolase / histidinol dehydrogenase: VTJ83DRAFT_2229.
L-Leucine <=> 4-Methyl-2-oxopentanoate. L-Leucine + 2-Oxoglutarate <=> 4-Methyl-2-oxopentanoate + L-Glutamate (R01090, EC 2.6.1.42). Catalysed by branched-chain amino acid aminotransferase: VTJ83DRAFT_3612, VTJ83DRAFT_4650, VTJ83DRAFT_5486, VTJ83DRAFT_758.

## Other genes on the map
VTJ83DRAFT_6778 (98128170): glutamate synthase (NADH) [K00264; EC 1.4.1.14]

## Modules complete in this genome
Valine/isoleucine biosynthesis, pyruvate => valine / 2-oxobutanoate => isoleucine (M00019)
Serine biosynthesis, glycerate-3P => serine (M00020)
Shikimate pathway, phosphoenolpyruvate + erythrose-4P => chorismate (M00022)
Tryptophan biosynthesis, chorismate => tryptophan (M00023)
Phenylalanine biosynthesis, chorismate => phenylpyruvate => phenylalanine (M00024)
Tyrosine biosynthesis, chorismate => HPP => tyrosine (M00025)
Histidine biosynthesis, PRPP => histidine (M00026)
Ornithine biosynthesis, glutamate => ornithine (M00028)
Lysine biosynthesis, AAA pathway, 2-oxoglutarate => 2-aminoadipate => lysine (M00030)
Cysteine biosynthesis, homocysteine + serine => cysteine (M00338)
Citrate cycle, first carbon oxidation, oxaloacetate => 2-oxoglutarate (M00010)
Glycolysis, core module involving three-carbon compounds (M00002)
PRPP biosynthesis, ribose-5P => PRPP (M00005)
Lysine biosynthesis, 2-oxoglutarate => 2-oxoadipate (M00433)
Pentose phosphate pathway, non-oxidative phase, fructose-6P => ribose-5P (M00007)
Proline biosynthesis, glutamate => proline (M00015)
Methionine biosynthesis, aspartate => homoserine => methionine (M00017)
Threonine biosynthesis, aspartate => homoserine => threonine (M00018)
Isoleucine biosynthesis, threonine => 2-oxobutanoate => isoleucine (M00570)
Leucine biosynthesis, 2-oxoisovalerate => 2-oxoisocaproate (M00432)
Arginine biosynthesis, ornithine => arginine (M00844)
